AGORA2 Escherichia coli H397: Nucleotide interconversion
Organism: Escherichia coli H397
86 reactions and 76 genes.

1. 2,3-Cyclic UMP 3-nucleotidohydrolase (23PDE2), EC 3.1.4.16
   2,3-cyclic UMP(1-) + H2O => 3-UMP(2-) + H+  (cytosol)
   Genes: ESPG_RS10335

2. 2,3-Cyclic CMP 3-nucleotidohydrolase (23PDE4), EC 3.1.4.16
   2,3-Cyclic CMP + H2O => 3-cmp + H+  (cytosol)
   Genes: ESPG_RS10335

3. 2,3-Cyclic AMP 3-nucleotidohydrolase (23PDE7), EC 3.1.4.16
   2,3-Cyclic AMP + H2O => 3-AMP(2-) + H+  (cytosol)
   Genes: ESPG_RS10335

4. 2,3-Cyclic GMP 3-nucleotidohydrolase (23PDE9), EC 3.1.4.16
   2,3-Cyclic GMP + H2O => 3-GMP + H+  (cytosol)
   Genes: ESPG_RS10335

5. Adenylate Kinase (ADK1), EC 2.7.4.3
   AMP + ATP <=> 2 ADP  (cytosol)
   Genes: 656398.3.1704_17.peg

6. Adentylate Kinase (GTP) (ADK3), EC 2.7.4.10, 2.7.4.4
   AMP + GTP <=> ADP + GDP  (cytosol)
   Genes: 656398.3.1704_17.peg

7. Adenylate Cyclase (ADNCYC), EC 4.6.1.1
   ATP => 3,5-cyclic AMP(1-) + Diphosphate  (cytosol)
   Genes: (ESPG_RS01280 or WP_000281691.1 or ESPG_RS06165) or (ESPG_RS06165 or WP_000281691.1 or ESPG_RS01280)

8. 3, 5-Cyclic-Nucleotide Phosphodiesterase (PDE1), EC 3.1.4.17, 3.1.4.53
   3,5-cyclic AMP(1-) + H2O => AMP + H+  (cytosol)
   Genes: ESPG_RS06280

9. ADPribose Diphosphatase (ADPRDP), EC 3.6.1.13
   ADPribose + H2O => AMP + 2 H+ + alpha-D-Ribose 5-phosphate  (cytosol)
   Genes: ESPG_RS06270 or WP_000917117.1

10. AMP nucleosidase (AMPN), EC 3.2.2.4
   AMP + H2O => Adenine + alpha-D-Ribose 5-phosphate  (cytosol)
   Genes: ESPG_RS20940 or WP_001060232.1

11. adenine deaminase (ADD), EC 3.5.4.2
   Adenine + H2O + H+ => Hypoxanthine + Ammonium  (cytosol)
   Genes: WP_001065732.1 or ESPG_RS03045

12. hypoxanthine dehydrogenase (HXAND), EC 1.17.1.4
   H2O + Hypoxanthine + NAD+ => H+ + NADH + Xanthine  (cytosol)
   Genes: ESPG_RS07280 or ESPG_RS07275 or ESPG_RS07270

13. Purine-Nucleoside Phosphorylase (Xanthosine) (PUNP7), EC 2.4.2.-, 2.4.2.1
   phosphate + xanthosine <=> alpha-D-Ribose 1-phosphate + Xanthine  (cytosol)
   Genes: ESPG_RS11330 or ESPG_RS23745 or (WP_000283883.1 or WP_000224879.1)

14. Purine-Nucleoside Phosphorylase (Adenosine) (PUNP1), EC 2.4.2.1
   Adenosine + phosphate <=> Adenine + alpha-D-Ribose 1-phosphate  (cytosol)
   Genes: ESPG_RS11330 or ESPG_RS23745 or (WP_000283883.1 or WP_000224879.1)

15. Ap4A hydrolase (AP4AH), EC 3.6.1.41
   P(1),P(4)-bis(5-adenosyl) tetraphosphate(4-) + H2O => 2 ADP + 2 H+  (cytosol)
   Genes: ESPG_RS11655

16. 3, 5-Bisphosphate Nucleotidase (BPNT), EC 3.1.3.7, 3.1.3.97
   H2O + adenosine 3,5-bismonophosphate(4-) => AMP + phosphate  (cytosol)
   Genes: ESPG_RS10340

17. 3,5-Cyclic-nucleotide 5-nucleotidohydrolase (CNNH)
   3,5-Cyclic nucleotide + H2O <=> Nucleoside 5-phosphate  (cytosol)
   Genes: ESPG_RS06280

18. ATPcytidine 5-Phosphotransferase (CYTDK1), EC 2.7.1.213, 2.7.1.48
   ATP + Cytidine => ADP + CMP + H+  (cytosol)
   Genes: ESPG_RS21600 or WP_001295424.1 or (WP_000808350.1 or ESPG_RS07645)

19. cytidine kinase (GTP) (CYTDK2), EC 2.7.1.213, 2.7.1.48
   Cytidine + GTP => CMP + GDP + H+  (cytosol)
   Genes: ESPG_RS21600 or WP_001295424.1 or (WP_000808350.1 or ESPG_RS07645)

20. Cytidylate Kinase (CMP) (CYTK1), EC 2.7.4.14, 2.7.4.25
   ATP + CMP <=> ADP + CDP  (cytosol)
   Genes: ESPG_RS14455 or WP_000125016.1

21. adenylate kinase (CTP) (ADK5)
   AMP + CTP <=> ADP + CDP  (cytosol)
   Genes: 656398.3.1704_17.peg

22. Nucleoside-Diphosphate Kinase (ATP:CDP) (NDPK3), EC 2.7.4.6
   ATP + CDP <=> ADP + CTP  (cytosol)
   Genes: ESPG_RS24215 or WP_000963841.1

23. dCTP deaminase (DCTPD2), EC 3.5.4.13
   CTP + H2O + H+ => Ammonium + UTP  (cytosol)
   Genes: WP_001234777.1 or ESPG_RS21595

24. CTP Synthase (NH3) (CTPS1), EC 6.3.4.2
   ATP + Ammonium + UTP => ADP + CTP + 2 H+ + phosphate  (cytosol)
   Genes: ESPG_RS07760 or (WP_000207671.1 or ESPG_RS05650)

25. ribonucleoside-triphosphate reductase (CTP) (RNTR3), EC 1.17.4.2
   CTP + Reduced thioredoxin => dCTP + H2O + Oxidized thioredoxin  (cytosol)
   Genes: ESPG_RS10435

26. adenylate kinase (dCTP) (ADK8)
   AMP + dCTP <=> ADP + dCDP  (cytosol)
   Genes: 656398.3.1704_17.peg

27. Cytidylate Kinase (dCMP) (CYTK2), EC 2.7.4.13, 2.7.4.14, 2.7.4.25
   ATP + dCMP <=> ADP + dCDP  (cytosol)
   Genes: WP_000125016.1 or ESPG_RS14455

28. Nucleoside-Diphosphate Kinase (ATP:dCDP) (NDPK7), EC 2.7.4.6
   ATP + dCDP <=> ADP + dCTP  (cytosol)
   Genes: ESPG_RS24215 or WP_000963841.1

29. dCTP deaminase (DCTPD), EC 3.5.4.13
   dCTP + H2O + H+ => dUTP + Ammonium  (cytosol)
   Genes: WP_001234777.1 or ESPG_RS21595

30. adenylate kinase (dUTP) (ADK11)
   AMP + dUTP <=> ADP + dUDP  (cytosol)
   Genes: 656398.3.1704_17.peg

31. Nucleoside-Diphosphate Kinase (ATP:dUDP) (NDPK6), EC 2.7.4.6
   ATP + dUDP <=> ADP + dUTP  (cytosol)
   Genes: ESPG_RS24215 or WP_000963841.1

32. ATP:dUMP Phosphotransferase (URIDK3), EC 3.2.1.18
   ATP + dUMP <=> ADP + dUDP  (cytosol)
   Genes: ESPG_RS09370 or ESPG_RS03180 or WP_001295237.1

33. UTPcytidine 5-phosphotransferase (CYTDK4), EC 2.7.1.48
   Cytidine + UTP => CMP + H+ + UDP  (cytosol)
   Genes: ESPG_RS21600 or WP_001295424.1 or (ESPG_RS07645 or WP_000808350.1)

34. Nucleoside-Diphosphate Kinase (ATP:UDP) (NDPK2), EC 2.7.4.6
   ATP + UDP <=> ADP + UTP  (cytosol)
   Genes: 656398.3.72_16.peg

35. ribonucleoside-triphosphate reductase (UTP) (RNTR4), EC 1.17.4.2
   Reduced thioredoxin + UTP => dUTP + H2O + Oxidized thioredoxin  (cytosol)
   Genes: ESPG_RS10435

36. Uridine triphosphate:AMP phosphotransferase (UTPATPT), EC 2.7.4.10
   AMP + UTP <=> ADP + UDP  (cytosol)
   Genes: 656398.3.1704_17.peg

37. Ribonucleoside-Diphosphate Reductase (CDP) (RNDR3), EC 1.17.4.1
   CDP + Reduced thioredoxin => dCDP + H2O + Oxidized thioredoxin  (cytosol)
   Genes: ESPG_RS22715 or (ESPG_RS08285 and ESPG_RS08290 and ESPG_RS08280) or ESPG_RS22710

38. Deoxyguanylate Kinase (dGMP:ATP) (DGK1), EC 2.7.4.12, 2.7.4.13, 2.7.4.8
   ATP + dGMP <=> ADP + dGDP  (cytosol)
   Genes: (ESPG_RS09370 or ESPG_RS03180 or WP_001295237.1) or (WP_001295237.1 or ESPG_RS03180 or ESPG_RS09370)

39. adenylate kinase (dGTP) (ADK9)
   AMP + dGTP <=> ADP + dGDP  (cytosol)
   Genes: 656398.3.1704_17.peg

40. Nucleoside-Diphosphate Kinase (ATP:dGDP) (NDPK5), EC 2.7.4.6
   ATP + dGDP <=> ADP + dGTP  (cytosol)
   Genes: ESPG_RS24215 or WP_000963841.1

41. Nucleoside triphosphate tripolyhydrolase (NTPTP1), EC 3.1.5.1
   dGTP + H2O => Deoxyguanosine + triphosphate(5-)  (cytosol)
   Genes: WP_000057086.1

42. adenylate kinase (Inorganic triphosphate) (ADK2), EC 2.7.4.3
   AMP + triphosphate(5-) <=> ADP + Diphosphate  (cytosol)
   Genes: WP_001331495.1 or ESPG_RS16435

43. Deoxyuridine Kinase (ATP:Deoxyuridine) (DURIK1), EC 2.7.1.145, 2.7.1.21
   ATP + Deoxyuridine => ADP + dUMP + H+  (cytosol)
   Genes: (WP_000068076.1 or ESPG_RS12710) or WP_001173653.1

44. Thymidylate Synthase (TMDS), EC 2.1.1.45
   dUMP + 5,10-Methylenetetrahydrofolate => 7,8-Dihydrofolate + dTMP  (cytosol)
   Genes: 656398.3.3631_20.peg

45. DTMP Kinase (DTMPK), EC 2.7.4.12, 2.7.4.13, 2.7.4.9
   ATP + dTMP => ADP + dTDP  (cytosol)
   Genes: ESPG_RS13640 or WP_001257012.1

46. adenylate kinase (dTTP) (ADK10)
   AMP + dTTP <=> ADP + dTDP  (cytosol)
   Genes: 656398.3.1704_17.peg

47. Nucleoside-Diphosphate Kinase (ATP:dTDP) (NDPK4), EC 2.7.4.6
   ATP + dTDP <=> ADP + dTTP  (cytosol)
   Genes: ESPG_RS24215 or WP_000963841.1

48. Deoxyuridine Phosphorylase (DURIPP), EC 2.4.2.1, 2.4.2.2, 2.4.2.3, 2.4.2.4
   Deoxyuridine + phosphate <=> 2-Deoxy-D-ribose 1-phosphate + uracil  (cytosol)
   Genes: ESPG_RS11330 or (WP_000224879.1 or WP_000283883.1)

49. guanosine-5-triphosphate,3-diphosphate diphosphatase (GTPDPDP), EC 3.6.1.40
   Guanosine 3-diphosphate 5-triphosphate + H2O => H+ + phosphate + Guanosine 3,5-bis(diphosphate)  (cytosol)
   Genes: ESPG_RS01415 or WP_001314257.1

50. guanosine-3,5-bis(diphosphate) 3-diphosphatase (PPGPPDP), EC 3.1.7.2
   H2O + Guanosine 3,5-bis(diphosphate) => GDP + Diphosphate  (cytosol)
   Genes: ESPG_RS07740 or ESPG_RS03170

51. Inosine hydrolase (INSH), EC 3.2.2.8
   H2O + Inosine => Hypoxanthine + D-ribose  (cytosol)
   Genes: ESPG_RS22355 or ESPG_RS11545

52. Nucleoside-Diphosphate Kinase (ATP:GDP) (NDPK1), EC 2.7.4.6
   ATP + GDP <=> ADP + GTP  (cytosol)
   Genes: ESPG_RS24215 or WP_000963841.1

53. Nucleoside-Diphosphate Kinase (ATP:DIDP) (NDPK10), EC 2.7.4.6
   ATP + dIDP <=> ADP + dITP(4-)  (cytosol)
   Genes: WP_000963841.1

54. ATP:nucleoside-phosphate phosphotransferase (NPPH)
   ATP + Nucleoside phosphate <=> ADP + Nucleoside diphosphate  (cytosol)
   Genes: WP_001295237.1 or ESPG_RS03180 or ESPG_RS09370

55. 5-Nucleotidase (dAMP) (NTD6), EC 3.1.3.5, 3.1.3.89
   dAMP(2-) + H2O => 2-deoxyadenosine + phosphate  (cytosol)
   Genes: ESPG_RS02475 or ESPG_RS02485 or ESPG_RS02470 or ESPG_RS16405

56. Deoxyadenosine Deaminase (DADA), EC 3.5.4.4
   2-deoxyadenosine + H2O + H+ => Deoxyinosine + Ammonium  (cytosol)
   Genes: ESPG_RS19060 or WP_000567511.1

57. 5-Nucleotidase (AMP) (NTD7), EC 3.1.3.5
   AMP + H2O => Adenosine + phosphate  (cytosol)
   Genes: ESPG_RS02475 or ESPG_RS02470 or ESPG_RS16405 or ESPG_RS02485

58. Adenosine Kinase (ADNK1), EC 2.7.1.20, 2.7.1.74
   Adenosine + ATP => ADP + AMP + H+  (cytosol)
   Genes: ESPG_RS11910 or WP_001269535.1

59. 5-Nucleotidase (dGMP) (NTD8), EC 3.1.3.5, 3.1.3.89
   dGMP + H2O => Deoxyguanosine + phosphate  (cytosol)
   Genes: ESPG_RS16405 or ESPG_RS02470 or ESPG_RS02485 or ESPG_RS02475

60. 3, 5-Cyclic-Nucleotide Phosphodiesterase (PDE4), EC 3.1.4.17, 3.1.4.35
   3,5-cyclic GMP(1-) + H2O => GMP + H+  (cytosol)
   Genes: ESPG_RS06280

61. Guanylate Kinase (GMP:ATP) (GK1), EC 2.7.4.8
   ATP + GMP <=> ADP + GDP  (cytosol)
   Genes: (WP_001295237.1 or ESPG_RS03180 or ESPG_RS09370) or (ESPG_RS09370 or WP_001295237.1 or ESPG_RS03180)

62. guanylate kinase (GMPdATP) (GK2), EC 2.7.4.8
   dATP + GMP <=> dADP + GDP  (cytosol)
   Genes: ESPG_RS09370 or WP_001295237.1 or ESPG_RS03180

63. adenylate kinase (dATP) (ADK7)
   AMP + dATP <=> ADP + dADP  (cytosol)
   Genes: 656398.3.1704_17.peg

64. Nucleoside-Diphosphate Kinase (ATP:dADP) (NDPK8), EC 2.7.4.6
   ATP + dADP <=> ADP + dATP  (cytosol)
   Genes: ESPG_RS24215 or WP_000963841.1

65. ATP:AMP Phosphotransferase Ec:2.7.4.11 (r0345)
   ATP + dAMP(2-) <=> ADP + dADP  (cytosol)
   Genes: WP_001331495.1 or ESPG_RS16435

66. GMP Reductase (GMPR), EC 1.7.1.7
   GMP + 2 H+ + NADPH => IMP + NADP+ + Ammonium  (cytosol)
   Genes: 656398.3.2660.peg

67. Adenylosuccinate Synthase (ADSS), EC 6.3.4.4
   L-aspartate + GTP + IMP => N6-(1,2-Dicarboxyethyl)-AMP + GDP + 2 H+ + phosphate  (cytosol)
   Genes: 656398.3.3052.peg

68. IMP Dehydrogenase (IMPD), EC 1.1.1.205
   H2O + IMP + NAD+ => H+ + NADH + Xanthosine 5-phosphate  (cytosol)
   Genes: 656398.3.86_19.peg

69. GMP Synthase (GMPS2), EC 6.3.5.2
   ATP + L-glutamine + H2O + Xanthosine 5-phosphate => AMP + L-glutamate + GMP + 2 H+ + Diphosphate  (cytosol)
   Genes: 656398.3.85_17.peg

70. 5-Nucleotidase (GMP) (NTD9), EC 3.1.3.5
   GMP + H2O => Guanosine + phosphate  (cytosol)
   Genes: ESPG_RS02470 or ESPG_RS16405 or ESPG_RS02485 or ESPG_RS02475

71. Guanosine ribohydrolase (GNNUC), EC 3.2.2.1
   Guanosine + H2O => Guanine + D-ribose  (cytosol)
   Genes: ESPG_RS22355 or ESPG_RS11545

72. guanosine kinase (GSNK), EC 2.7.1.73
   ATP + Guanosine => ADP + GMP + H+  (cytosol)
   Genes: ESPG_RS16420

73. Guanosine Aminohydrolase (r1384), EC 3.5.4.15
   Guanosine + H2O + H+ <=> Ammonium + xanthosine  (cytosol)
   Genes: ESPG_RS21400

74. Xanthosine hydrolase (XTSNH), EC 3.2.2.8
   H2O + xanthosine => D-ribose + Xanthine  (cytosol)
   Genes: ESPG_RS22355 or ESPG_RS11545

75. 5-Nucleotidase (XMP) (NTD10), EC 3.1.3.5
   H2O + Xanthosine 5-phosphate => phosphate + xanthosine  (cytosol)
   Genes: ESPG_RS02475 or ESPG_RS16405 or ESPG_RS02470 or ESPG_RS02485

76. Ribonucleoside-Diphosphate Reductase (ADP) (RNDR1), EC 1.17.4.1
   ADP + Reduced thioredoxin => dADP + H2O + Oxidized thioredoxin  (cytosol)
   Genes: ESPG_RS22715 or (ESPG_RS08280 and ESPG_RS08290 and ESPG_RS08285) or ESPG_RS22710

77. Ribonucleoside-Diphosphate Reductase (GDP) (RNDR2), EC 1.17.4.1
   GDP + Reduced thioredoxin => dGDP + H2O + Oxidized thioredoxin  (cytosol)
   Genes: ESPG_RS22715 or (ESPG_RS08285 and ESPG_RS08280 and ESPG_RS08290) or ESPG_RS22710

78. Ribonucleoside-Diphosphate Reductase (UDP) (RNDR4), EC 1.17.4.1
   Reduced thioredoxin + UDP => dUDP + H2O + Oxidized thioredoxin  (cytosol)
   Genes: ESPG_RS22715 or (ESPG_RS08290 and ESPG_RS08280 and ESPG_RS08285) or ESPG_RS22710

79. ribonucleoside-triphosphate reductase (ATP) (RNTR1), EC 1.17.4.2
   ATP + Reduced thioredoxin => dATP + H2O + Oxidized thioredoxin  (cytosol)
   Genes: ESPG_RS10435

80. ribonucleoside-triphosphate reductase (GTP) (RNTR2), EC 1.17.4.2
   GTP + Reduced thioredoxin => dGTP + H2O + Oxidized thioredoxin  (cytosol)
   Genes: ESPG_RS10435

81. Sulfate Adenylyltransferase (SADT), EC 2.7.7.4
   ATP + H+ + sulfate => 5-adenylyl sulfate(2-) + Diphosphate  (cytosol)
   Genes: 656398.3.3526_9.peg or 656398.3.3527_10.peg

82. Adenylyl-Sulfate Kinase (ADSK), EC 2.7.1.25
   5-adenylyl sulfate(2-) + ATP => ADP + H+ + Phosphoadenosine phosphosulfate  (cytosol)
   Genes: 656398.3.3525.peg

83. Thymidine Kinase (ATP:Thymidine) (TMDK1), EC 2.7.1.145, 2.7.1.21
   ATP + Thymidine => ADP + dTMP + H+  (cytosol)
   Genes: (WP_000068076.1 or ESPG_RS12710) or WP_001173653.1

84. UMP Kinase (UMPK), EC 2.7.4.14, 2.7.4.22, 2.7.4.4
   ATP + UMP <=> ADP + UDP  (cytosol)
   Genes: (WP_001331495.1 or ESPG_RS16435) or (ESPG_RS09370 or ESPG_RS03180 or WP_001295237.1)

85. ITPcytidine 5-phosphotransferase (CYTDK3), EC 2.7.4.14
   Cytidine + ITP(3-) => CMP + H+ + IDP(3-)  (cytosol)
   Genes: (WP_000125016.1 or ESPG_RS14455) or (WP_000808350.1 or ESPG_RS07645)

86. Nucleoside-Diphosphate Kinase (ATP:IDP) (NDPK9), EC 2.7.4.6
   ATP + IDP(3-) <=> ADP + ITP(3-)  (cytosol)
   Genes: ESPG_RS24215 or WP_000963841.1